Reactions with no subsystem in Paenibacillus polymyxa (strain SC2) (part 6 of 6)
Subsystem of Path2Models BMID000000140438, a genome-scale metabolic model of Paenibacillus polymyxa (strain SC2). It holds 799 reactions and 638 genes.

- Δ4,5-unsaturated trigalacturonate + a pectate <-> a pectate in the intracellular. MNXR20022_i (EC 4.2.2.22), encoded by MetaCyc_GBY1_1027_MONOMER.
- a pectate + D-galacturonate <-> a pectate + H2O in the intracellular. MNXR14921_i (EC 3.2.1.67), encoded by MetaCyc_GBY1_3529_MONOMER.
- methanol + a homogalacturonan <-> methylesterified 1,4-α-D-galacturonosyl + H2O in the intracellular. MNXR22497_i (EC 3.1.1.11), encoded by MetaCyc_GBY1_3527_MONOMER.
- H(+) + methanol + indole-3-acetate <-> methyl indole-3-acetate + H2O in the intracellular. MNXR21002_i (EC 3.1.1.1), encoded by MetaCyc_GBY1_405_MONOMER or MetaCyc_GBY1_871_MONOMER or MetaCyc_GBY1_954_MONOMER or MetaCyc_GBY1_1355_MONOMER or MetaCyc_GBY1_5179_MONOMER.
- H2O + methyl (-)-jasmonate <-> H(+) + methanol + jasmonate in the intracellular. MNXR62209_i (EC 3.1.1.1), encoded by MetaCyc_GBY1_405_MONOMER or MetaCyc_GBY1_871_MONOMER or MetaCyc_GBY1_954_MONOMER or MetaCyc_GBY1_1355_MONOMER or MetaCyc_GBY1_5179_MONOMER.
- H(+) + methanol + salicylate <-> methyl salicylate + H2O in the intracellular. MNXR24752_i (EC 3.1.1.1), encoded by MetaCyc_GBY1_405_MONOMER or MetaCyc_GBY1_871_MONOMER or MetaCyc_GBY1_954_MONOMER or MetaCyc_GBY1_1355_MONOMER or MetaCyc_GBY1_5179_MONOMER.
- UMP(2-) + H2O <-> uridine + phosphate in the intracellular. RXN-14025, encoded by MetaCyc_GBY1_509_MONOMER or MetaCyc_GBY1_1229_MONOMER or MetaCyc_GBY1_1794_MONOMER or MetaCyc_GBY1_4776_MONOMER.
- a peptidoglycan dimer (meso-diaminopimelate containing) + 2 H2O <-> a peptidoglycan with D,D cross-links (meso-diaminopimelate containing) + 2 D-alanine zwitterion + Undecaprenyl diphosphate in the intracellular. MNXR62348_i (EC 3.4.16.4), encoded by MetaCyc_GBY1_4852_MONOMER.
- H(+) + a peptidoglycan with D,D cross-link (E. faecium) + 4 D-alanine zwitterion + Undecaprenyl diphosphate <-> 2 a peptidoglycan dimer (E. faeciums) + 3 H2O in the intracellular. MNXR62358_i (EC 3.4.16.4), encoded by MetaCyc_GBY1_4852_MONOMER.
- H(+) + a peptidoglycan dimer (E. faeciums) + Undecaprenyl diphosphate <-> 2 N-acetylmuramoyl-L-alanyl-D-isoglutaminyl-N-(β-D-asparaginyl)-L-lysyl-D-alanyl-D-alanine-diphosphoundecaprenyl-N-acetylglucosamine in the intracellular. MNXR62357_i (EC 2.4.1.129), encoded by MetaCyc_GBY1_3652_MONOMER or MetaCyc_GBY1_4170_MONOMER or MetaCyc_GBY1_4515_MONOMER or MetaCyc_GBY1_4516_MONOMER.
- H(+) + a peptidoglycan with D,D cross-link (S. aureus) + 4 D-alanine zwitterion + Undecaprenyl diphosphate <-> 2 a peptidoglycan dimer (S. aureus) + 3 H2O in the intracellular. MNXR62278_i (EC 3.4.16.4), encoded by MetaCyc_GBY1_4852_MONOMER.
- H(+) + a peptidoglycan dimer (S. aureus) + Undecaprenyl diphosphate <-> 2 undecaprenyldiphospho-N-acetyl-(N-acetylglucosaminyl)muramoyl-L-alanyl-D-isoglutaminyl-(glycyl)5-L-lysyl-D-alanyl-D-alanine in the intracellular. MNXR62347_i (EC 2.4.1.129), encoded by MetaCyc_GBY1_3652_MONOMER or MetaCyc_GBY1_4170_MONOMER or MetaCyc_GBY1_4515_MONOMER or MetaCyc_GBY1_4516_MONOMER.
- D-alanine zwitterion + UDP-N-acetylmuramoyl-L-alanyl-γ-D-glutamyl-L-lysyl-D-alanine <-> UDP-N-acetylmuramoyl-L-alanyl-gamma-D-glutamyl-L-lysyl-D-alanyl-D-alanine(3-) + H2O in the intracellular. MNXR35070_i (EC 3.4.17.14), encoded by MetaCyc_GBY1_4852_MONOMER.
- H(+) + UDP-N-acetylmuramoyl-L-alanyl-gamma-D-glutamyl-L-lysyl-D-alanyl-D-alanine(3-) + ADP + phosphate <-> ATP + D-alanyl-D-alanine + UDP-N-acetylmuramoyl-L-alanyl-D-gamma-glutamyl-L-lysine(3-) in the intracellular. MNXR26369_i (EC 6.3.2.10), encoded by MetaCyc_GBY1_3649_MONOMER.
- D-alanine zwitterion + a N-acetylglucosamine--N-acetylmuramyl-(tetrapeptide) pyrophosphoryl-undecaprenol <-> a lipid II + H2O in the intracellular. MNXR19851_i (EC 3.4.16.4), encoded by MetaCyc_GBY1_95_MONOMER or MetaCyc_GBY1_4852_MONOMER.
- 4 H2O + 2 a peptidoglycan dimer (mycobacteria) <-> H(+) + a peptidoglycan with D,D cross-links (mycobacteria) + 4 D-alanine zwitterion + ω, mono-trans,octa-cis-decaprenyl diphosphate in the intracellular. MNXR21182_i, no gene assigned.
- H(+) + ω, mono-trans,octa-cis-decaprenyl diphosphate + a peptidoglycan dimer (mycobacteria) <-> 2 N-acetylglucosamine--N-acetylmuramyl-(pentapeptide) pyrophosphoryl-decaprenol in the intracellular. MNXR21372_i (EC 2.4.1.-), encoded by MetaCyc_GBY1_3652_MONOMER or MetaCyc_GBY1_4170_MONOMER or MetaCyc_GBY1_4515_MONOMER or MetaCyc_GBY1_4516_MONOMER.
- 4 H2O + 2 a peptidoglycan dimer (mycobacteria) <-> H(+) + a peptidoglycan with L,D cross-links (mycobacteria) + 4 D-alanine zwitterion + ω, mono-trans,octa-cis-decaprenyl diphosphate in the intracellular. MNXR21181_i, no gene assigned.
- H(+) + a peptidoglycan tetramer with L,D cross-links (L-lys-D-Asn-L-Lys) + 4 D-alanine zwitterion + Undecaprenyl diphosphate <-> 2 a peptidoglycan dimer (tetrapeptide) + 3 H2O in the intracellular. MNXR62356_i (EC 3.4.16.-), no gene assigned.
- H(+) + a peptidoglycan dimer (meso-diaminopimelate containing) + Undecaprenyl diphosphate <-> 2 N-acetylmuramoyl-L-alanyl-D-glutamyl-meso-2,6-diaminopimelyl-D-alanyl-D-alanine-diphosphoundecaprenyl-N-acetylglucosamine in the intracellular. MNXR63920_i (EC 2.4.1.129), encoded by MetaCyc_GBY1_3652_MONOMER or MetaCyc_GBY1_4170_MONOMER or MetaCyc_GBY1_4515_MONOMER or MetaCyc_GBY1_4516_MONOMER.
- undecaprenyldiphosphonato-N-acetyl-(N-acetylglucosaminyl)muramoyl-L-alanyl-gamma-D-glutamyl-L-lysyl-D-alanyl-D-alanine + peptidoglycan <-> peptidoglycan + Undecaprenyl diphosphate in the intracellular. MNXR61525_i (EC 2.4.1.129), encoded by MetaCyc_GBY1_3652_MONOMER or MetaCyc_GBY1_4170_MONOMER or MetaCyc_GBY1_4515_MONOMER or MetaCyc_GBY1_4516_MONOMER.
- H2O + peptidoglycan <-> N-acetyl-D-glucosamine + a peptidoglycan with cleaved N-acetyl-glucosamine in the intracellular. MNXR61699_i (EC 3.2.1.17), encoded by MetaCyc_GBY1_712_MONOMER.
- L-canavanine + fumarate(2-) <-> canavaninosuccinate in the intracellular. MNXR22505_i (EC 4.3.2.1), encoded by MetaCyc_GBY1_5028_MONOMER.
- H2O + cis-aconitate(3-) <-> D-threo-isocitrate(3-) in the intracellular. MNXR444_i (EC 4.2.1.3), no gene assigned.
- citrate <-> D-threo-isocitrate(3-) in the intracellular. RXN-14047, encoded by MetaCyc_GBY1_877_MONOMER.
- isocitrate(3-) <-> citrate in the intracellular. citrate hydroxymutase (EC 4.2.1.3), encoded by PPSC2_c0805. KEGG R01324.
- (2S)-2-isopropylmalate(2-) <-> (2R,3S)-3-isopropylmalate(2-) in the intracellular. 3-isopropylmalate dehydratase (EC 4.2.1.33), encoded by PPSC2_c3039 or PPSC2_c3038 or MetaCyc_GBY1_3131_MONOMER or MetaCyc_GBY1_3132_MONOMER. KEGG R10170.
- H2O + 3-trans,5-cis-tetradecadienoyl-CoA <-> H(+) + CoA + 3-trans,5-cis-tetradecadienoate in the intracellular. MNXR63918_i (EC 3.1.2.-), encoded by MetaCyc_GBY1_2586_MONOMER.
- a tRNA pseudouridine32 <-> a tRNA uridine32 in the intracellular. MNXR9193_i (EC 5.4.99.28), encoded by MetaCyc_GBY1_3107_MONOMER.
- a 23S rRNA pseudouridine2457 <-> a 23S rRNA uridine2457 in the intracellular. MNXR9197_i (EC 5.4.99.20), encoded by MetaCyc_GBY1_3107_MONOMER.
- a pseudouridine2605 in 23S rRNA <-> a 23S rRNA uridine2605 in the intracellular. MNXR9199_i (EC 5.4.99.22), encoded by MetaCyc_GBY1_3107_MONOMER.
- a 23S rRNA pseudouridine955/2504/2580 <-> a 23S rRNA uridine955/2504/2580 in the intracellular. MNXR21745_i (EC 5.4.99.24), encoded by MetaCyc_GBY1_3107_MONOMER.
- a 23S rRNA pseudouridine2604 <-> a uridine2604 in 23S rRNA in the intracellular. MNXR9198_i (EC 5.4.99.21), encoded by MetaCyc_GBY1_3107_MONOMER.
- a 23S rRNA pseudouridine1911/1915/1917 <-> a 23S rRNA uridine1911/1915/1917 in the intracellular. MNXR21744_i (EC 5.4.99.23), encoded by MetaCyc_GBY1_3107_MONOMER.
- H(+) + GMP(3-) + adenosylcobalamin 5'-phosphate <-> adenosylcobinamide-GDP + alpha-ribazole 5'-phosphate(2-) in the intracellular. MNXR11325_i (EC 2.7.8.26), encoded by MetaCyc_GBY1_1465_MONOMER.
- a DNA containing 6-O-methylguanine + peptidyl-cysteine <-> DNA (without 6-O-methylguanine) + a protein-S-methyl-L-cysteine in the intracellular. MNXR61487_i (EC 2.1.1.63), encoded by MetaCyc_GBY1_3971_MONOMER or MetaCyc_GBY1_4551_MONOMER.
- an AP(apurinic or apyrimidinic) site created by glycosylic bond cleavage <-> a damaged DNA (purine or pyrimidine) in the intracellular. MNXR24139_i (EC 3.2.2.23), encoded by MetaCyc_GBY1_1850_MONOMER.
- H(+) + a kanamycin-3-phosphate + ADP <-> kanamycins + ATP in the intracellular. MNXR20475_i (EC 2.7.1.95), encoded by MetaCyc_GBY1_2363_MONOMER or MetaCyc_GBY1_2562_MONOMER or MetaCyc_GBY1_3840_MONOMER or MetaCyc_GBY1_3854_MONOMER or MetaCyc_GBY1_3911_MONOMER.
- maltotetraose <-> cellulose + H2O in the intracellular. MNXR62578_i (EC 3.2.1.-), no gene assigned.
- cellodextrin <-> cellulose + H2O in the intracellular. MNXR49662_i (EC 3.2.1.4), encoded by MetaCyc_GBY1_307_MONOMER or MetaCyc_GBY1_365_MONOMER or MetaCyc_GBY1_381_MONOMER or MetaCyc_GBY1_562_MONOMER or MetaCyc_GBY1_732_MONOMER or MetaCyc_GBY1_961_MONOMER or MetaCyc_GBY1_1051_MONOMER or MetaCyc_GBY1_1117_MONOMER or MetaCyc_GBY1_1140_MONOMER or MetaCyc_GBY1_1253_MONOMER or MetaCyc_GBY1_1660_MONOMER or MetaCyc_GBY1_1880_MONOMER or MetaCyc_GBY1_2065_MONOMER or MetaCyc_GBY1_2084_MONOMER or MetaCyc_GBY1_2596_MONOMER or MetaCyc_GBY1_2621_MONOMER or MetaCyc_GBY1_3055_MONOMER or MetaCyc_GBY1_3523_MONOMER or MetaCyc_GBY1_3773_MONOMER or MetaCyc_GBY1_4063_MONOMER or MetaCyc_GBY1_4105_MONOMER or MetaCyc_GBY1_4330_MONOMER or MetaCyc_GBY1_4394_MONOMER or MetaCyc_GBY1_4405_MONOMER or MetaCyc_GBY1_4557_MONOMER or MetaCyc_GBY1_4626_MONOMER or MetaCyc_GBY1_4800_MONOMER or MetaCyc_GBY1_5019_MONOMER or MetaCyc_GBY1_5225_MONOMER or MetaCyc_GBY1_5338_MONOMER or MetaCyc_GBY1_5562_MONOMER.
- AMP + RNase II substrate with no poly-A tail <-> RNase II poly-A substrate mRNA in the intracellular. MNXR24324_i (EC 3.1.13.1), encoded by MetaCyc_GBY1_3013_MONOMER.
- (6R)-5,10-methenyltetrahydrofolate + ADP + phosphate <-> (6S)-5-formyltetrahydrofolate(2-) + ATP in the intracellular. MNXR2316_i (EC 6.3.3.2), encoded by MetaCyc_GBY1_1338_MONOMER.
- peptidylproline (ω = 180) <-> peptidylproline (ω = 0) in the intracellular. MNXR49336_i (EC 5.2.1.8), encoded by MetaCyc_GBY1_47_MONOMER or MetaCyc_GBY1_68_MONOMER or MetaCyc_GBY1_1170_MONOMER or MetaCyc_GBY1_1687_MONOMER or MetaCyc_GBY1_3268_MONOMER or MetaCyc_GBY1_4000_MONOMER or MetaCyc_GBY1_5321_MONOMER.
- an N-acyl-D-mannosamine <-> an N-acyl-D-glucosamine in the intracellular. MNXR20571_i (EC 5.1.3.8), encoded by MetaCyc_GBY1_5314_MONOMER.
- GDP-4-dehydro-6-deoxy-alpha-D-mannose(2-) <-> GDP-4-dehydro-6-L-deoxygalactose in the intracellular. MNXR17109_i (EC 5.-.-.-), encoded by MetaCyc_GBY1_1298_MONOMER.
- a DNA containing a apyrimidinic site <-> a damaged DNA pyrimidine in the intracellular. MNXR24138_i (EC 4.2.99.18), encoded by MetaCyc_GBY1_3010_MONOMER.
- H(+) + ADP + a protein-L-tyrosine phosphate <-> ATP + a [protein]-L-tyrosine in the intracellular. MNXR19561_i (EC 2.7.10.1, 2.7.10.2), encoded by MetaCyc_GBY1_1296_MONOMER.
- H2O + a protein-L-tyrosine phosphate <-> a [protein]-L-tyrosine + phosphate in the intracellular. MNXR20666_i (EC 3.1.3.48), encoded by MetaCyc_GBY1_2984_MONOMER or MetaCyc_GBY1_5123_MONOMER.
- a (R)-3-hydroxylignoceroyl-[acp] <-> a trans-tetracos-2-enoyl-[acp] + H2O in the intracellular. MNXR24544_i (EC 2.3.1.-), no gene assigned.
- H2O + 1D-myo-inositol hexakisphosphate <-> phosphate + D-myo-inositol (1,2,3,4,5)-pentakisphosphate in the intracellular. MNXR62242_i (EC 3.1.3.62), encoded by MetaCyc_GBY1_294_MONOMER.
- a (R)-3-hydroxyarachidoyl-[acp] <-> a trans-eicos-2-enoyl-[acp] + H2O in the intracellular. MNXR24494_i (EC 2.3.1.-), no gene assigned.
- myo-inositol + D-galactosylononitol <-> 1D-4-O-methyl-myo-inositol + galactinol in the intracellular. MNXR63492_i (EC 2.4.1.-), encoded by MetaCyc_GBY1_1278_MONOMER.
- H2O + 7H-purine <-> 2 H(+) + 8-hydroxypurine in the intracellular. MNXR23438_i, no gene assigned.
- a 3' half-tRNA molecule with a hydroxyl on its 5' end <-> a ligated tRNA in the intracellular. MNXR24190_i (EC 6.5.1.-), encoded by MetaCyc_GBY1_1268_MONOMER.
- D-galacturonate <-> D-tagaturonate in the intracellular. MNXR2850_i (EC 5.3.1.12), encoded by MetaCyc_GBY1_2370_MONOMER.
- GlcNAc-1,6-anhMurNAc-L-Ala-γ-D-Glu-DAP-D-Ala + H2O <-> N-acetyl-β-D-glucosamine(anhydrous)-N-acetylmuramate + L-alanyl-gamma-D-glutamyl-meso-diaminopimelate-D-alanine in the intracellular. MNXR24228_i (EC 3.5.1.28), encoded by MetaCyc_GBY1_4885_MONOMER or MetaCyc_GBY1_5276_MONOMER.
- a peptidoglycan polymer <-> a peptidoglycan polymer with GlcNAc end + a peptidoglycan polymer with 1,6-anhydromuropeptide end in the intracellular. MNXR24217_i (EC 3.2.1.-), encoded by MetaCyc_GBY1_5276_MONOMER.
- ADP + single-stranded DNA + phosphate <-> a supercoiled duplex DNA + ATP in the intracellular. MNXR63871_i, encoded by MetaCyc_GBY1_5740_MONOMER or MetaCyc_GBY1_5840_MONOMER or MetaCyc_GBY1_6283_MONOMER or MetaCyc_GBY1_234_MONOMER or MetaCyc_GBY1_1487_MONOMER or MetaCyc_GBY1_2030_MONOMER or MetaCyc_GBY1_2430_MONOMER or MetaCyc_GBY1_3381_MONOMER or MetaCyc_GBY1_3595_MONOMER or MetaCyc_GBY1_4195_MONOMER or MetaCyc_GBY1_4967_MONOMER or MetaCyc_GBY1_5071_MONOMER or MetaCyc_GBY1_5270_MONOMER.
- a tRNA pseudouridine38-40 <-> a tRNA uridine38-40 in the intracellular. MNXR48354_i (EC 5.4.99.12), encoded by MetaCyc_GBY1_108_MONOMER or MetaCyc_GBY1_2231_MONOMER or MetaCyc_GBY1_2572_MONOMER or MetaCyc_GBY1_4891_MONOMER.
- single-stranded DNA <-> a short RNA Segment in the intracellular. MNXR63873_i (EC 2.7.7.-), encoded by MetaCyc_GBY1_5645_MONOMER or MetaCyc_GBY1_3690_MONOMER.
- H2O + adenosylcobalamin 5'-phosphate <-> adenosylcobalamin + phosphate in the intracellular. MNXR9339_i (EC 3.1.3.73), encoded by MetaCyc_GBY1_1459_MONOMER.
- H2O + an (S)-2-haloacid <-> (R)-2-hydroxyacid + halide in the intracellular. MNXR61477_i (EC 3.8.1.10, 3.8.1.2), encoded by MetaCyc_GBY1_181_MONOMER or MetaCyc_GBY1_327_MONOMER or MetaCyc_GBY1_588_MONOMER or MetaCyc_GBY1_1065_MONOMER or MetaCyc_GBY1_1810_MONOMER or MetaCyc_GBY1_2646_MONOMER or MetaCyc_GBY1_2676_MONOMER or MetaCyc_GBY1_2761_MONOMER or MetaCyc_GBY1_2974_MONOMER.
- H(+) + 3-isopropenyl-6-oxoheptanoate <-> 7-hydroxy-4-isopropenyl-7-methyloxepan-2-one in the intracellular. MNXR24096_i (EC 1.14.13.105), no gene assigned.
- (S)-4,5-dihydroxypentane-2,3-dione <-> (2S,4S)-2-methyl-2,4-dihydroxydihydrofuran-3-one in the intracellular. MNXR20792_i, no gene assigned.
- H2O + (2S,4S)-2-methyl-2,4-dihydroxydihydrofuran-3-one <-> (2S,4S)-2-methyl-2,3,3,4-tetrahydroxytetrahydrofuran in the intracellular. MNXR20794_i, no gene assigned.
- S-methyl-5-thio-D-ribulose 1-phosphate(2-) <-> 1-methylthio-xylulose 5-phosphate: C6H11O7PS in the intracellular. RXN-14006, encoded by MetaCyc_GBY1_3154_MONOMER.
- 2-acylglycerol <-> a monoacylglycerol in the intracellular. MNXR63184_i, no gene assigned.
- H2O + xyloglucan <-> a xyloglucan oligosaccharide in the intracellular. MNXR8517_i (EC 3.2.1.151, 3.2.1.155), encoded by MetaCyc_GBY1_2941_MONOMER.
- beta-D-fructofuranose + beta-D-glucose 6-phosphate(2-) <-> sucrose 6(F)-phosphate(2-) + H2O in the intracellular. MNXR19759_i (EC 3.2.1.26), encoded by MetaCyc_GBY1_359_MONOMER or MetaCyc_GBY1_1217_MONOMER or MetaCyc_GBY1_4832_MONOMER.
- 4 H(+) + phthalate(2-) + 2,2'-disulfonyl azobenzene + 3-[(4-amino-6-chloro-1,3,5-triazin-2-yl)amino]benzenesulfonate <-> Reactive Blue 5 + hydrogen peroxide in the intracellular. MNXR21736_i (EC 1.11.1.19), encoded by MetaCyc_GBY1_4366_MONOMER.
- H2O + folate <-> 4-\{[(2-amino-4-hydroxypteridin-6-yl)methyl]amino\}benzoate + glutamate(1-) in the intracellular. MNXR12826_i (EC 3.4.17.11), encoded by MetaCyc_GBY1_4359_MONOMER.
- a protein with correct disulfide bonds <-> a protein with incorrect disulfide bonds in the intracellular. MNXR20038_i (EC 5.3.4.1), encoded by MetaCyc_GBY1_2937_MONOMER.
- H(+) + N-acetyl-D-glucosamine 6-phosphate + ADP <-> N-acetyl-beta-D-glucosamine + ATP in the intracellular. MNXR20567_i (EC 2.7.1.59), no gene assigned.
- 2,3-diketogulonate <-> 2-carboxy-L-xylonolactone in the intracellular. MNXR22398_i, no gene assigned.
- H2O + 2-carboxy-L-xylonolactone <-> H(+) + 2-carboxy-L-threo-pentonate in the intracellular. MNXR22399_i, no gene assigned.
- cyclic- 3,4-O-oxalyl-L-threonate <-> cyclic-2,3-O-oxalyl-L-threonate in the intracellular. MNXR22400_i, no gene assigned.
- H(+) + urea + L-canaline <-> L-canavanine + H2O in the intracellular. MNXR22554_i (EC 3.5.3.1), encoded by MetaCyc_GBY1_4328_MONOMER.
- H2O + a plant arabinogalactan type I <-> a galactotetraose in the intracellular. MNXR61729_i (EC 3.2.1.89), encoded by MetaCyc_GBY1_3463_MONOMER.
- beta-lactam + H2O <-> a substituted β-amino acid in the intracellular. beta-Lactamhydrolase (EC 3.5.2.6), encoded by MetaCyc_GBY1_120_MONOMER or MetaCyc_GBY1_143_MONOMER or MetaCyc_GBY1_461_MONOMER or MetaCyc_GBY1_686_MONOMER or MetaCyc_GBY1_699_MONOMER or MetaCyc_GBY1_838_MONOMER or MetaCyc_GBY1_1206_MONOMER or MetaCyc_GBY1_1270_MONOMER or MetaCyc_GBY1_1474_MONOMER or MetaCyc_GBY1_2243_MONOMER or MetaCyc_GBY1_2597_MONOMER or MetaCyc_GBY1_2758_MONOMER or MetaCyc_GBY1_2817_MONOMER or MetaCyc_GBY1_2818_MONOMER or MetaCyc_GBY1_2898_MONOMER or MetaCyc_GBY1_3448_MONOMER or MetaCyc_GBY1_3495_MONOMER or MetaCyc_GBY1_3794_MONOMER or MetaCyc_GBY1_4345_MONOMER or MetaCyc_GBY1_4682_MONOMER or MetaCyc_GBY1_5565_MONOMER. KEGG R03743.
- H2O + salicyl-6-hydroxy-2-cyclohexene-on-oyl <-> H(+) + salicyl alcohol + 6-hydroxy-2-cyclohexen-one-carboxylate in the intracellular. MNXR22021_i (EC 3.1.1.1), encoded by MetaCyc_GBY1_405_MONOMER or MetaCyc_GBY1_871_MONOMER or MetaCyc_GBY1_954_MONOMER or MetaCyc_GBY1_1355_MONOMER or MetaCyc_GBY1_5179_MONOMER.
- H2O + benzyl-6-hydroxy-2-cyclohexene-on-oyl <-> H(+) + benzyl alcohol + 6-hydroxy-2-cyclohexen-one-carboxylate in the intracellular. MNXR22022_i (EC 3.1.1.1), encoded by MetaCyc_GBY1_405_MONOMER or MetaCyc_GBY1_871_MONOMER or MetaCyc_GBY1_954_MONOMER or MetaCyc_GBY1_1355_MONOMER or MetaCyc_GBY1_5179_MONOMER.
- H2O + 3-β-hydroxyandrost-5-en-17-one 3-sulfate <-> 3 H(+) + dehydroepiandrosterone + sulfate in the intracellular. MNXR38070_i (EC 3.1.6.2), encoded by MetaCyc_GBY1_4302_MONOMER.
- glycolaldehyde + 2-amino-6-(hydroxymethyl)-7,8-dihydropteridin-4-ol <-> 7,8-dihydromonapterin in the intracellular. MNXR62226_i (EC 4.1.2.25), encoded by MetaCyc_GBY1_74_MONOMER.
- H2O + mannan <-> mannotetraose in the intracellular. MNXR61726_i (EC 3.2.1.78), encoded by MetaCyc_GBY1_729_MONOMER or MetaCyc_GBY1_2841_MONOMER.
- H2O + a (1→4)-β-D-xylan <-> xylotetraose in the intracellular. MNXR61727_i (EC 3.2.1.8), encoded by MetaCyc_GBY1_1186_MONOMER or MetaCyc_GBY1_2732_MONOMER or MetaCyc_GBY1_4838_MONOMER or MetaCyc_GBY1_5514_MONOMER.
- H2O + xylotetraose <-> beta-D-xylose in the intracellular. MNXR61705_i (EC 3.2.1.37), encoded by MetaCyc_GBY1_1657_MONOMER or MetaCyc_GBY1_5323_MONOMER.
- H2O + xyloglucan <-> a xyloglucan cellotetraose in the intracellular. MNXR49579_i (EC 3.2.1.-), encoded by MetaCyc_GBY1_2941_MONOMER.
- 2 H(+) + Polysaccharide + ferulate <-> feruloyl-polysaccharide + H2O in the intracellular. 4-hydroxy-3-methoxycinnamoyl-sugar hydrolase (EC 3.1.1.73), no gene assigned. KEGG R07292.
- H(+) + ADP + L-ribulose 5-phosphate(2-) <-> ATP + L-ribulose in the intracellular. MNXR5448_i (EC 2.7.1.16), no gene assigned.
- L-ribulose <-> L-arabinopyranose in the intracellular. MNXR5440_i (EC 5.3.1.4), encoded by MetaCyc_GBY1_5533_MONOMER.
- a (1->5)-α-L-arabinan oligosaccharide <-> an L-arabinan + H2O in the intracellular. MNXR19809_i (EC 3.2.1.99), encoded by MetaCyc_GBY1_961_MONOMER.
- alpha-lactose <-> beta-(1->6)-galactobiose in the intracellular. MNXR63914_i (EC 3.2.1.-), encoded by MetaCyc_GBY1_2805_MONOMER.
- CMP + H2O <-> cytidine + phosphate in the intracellular. RXN-14026, encoded by MetaCyc_GBY1_509_MONOMER or MetaCyc_GBY1_1229_MONOMER or MetaCyc_GBY1_1794_MONOMER or MetaCyc_GBY1_4776_MONOMER.
- 3-trans,5-cis-tetradecadienoyl-CoA <-> 2-trans,5-cis-tetradecadienoyl-CoA in the intracellular. MNXR63919_i, no gene assigned.
- H2O + 2-trans,5-cis-tetradecadienoyl-CoA <-> 3-hydroxy-5-cis-tetradecenoyl-CoA in the intracellular. MNXR24269_i, no gene assigned.
- H(+) + D-xylulose 5-phosphate(2-) + ADP <-> ATP + D-xylulose in the intracellular. MNXR5372_i (EC 2.7.1.17), encoded by MetaCyc_GBY1_4701_MONOMER.
- aldehydo-D-xylose <-> D-xylulose in the intracellular. MNXR32942_i (EC 5.3.1.5), encoded by MetaCyc_GBY1_2619_MONOMER or MetaCyc_GBY1_3356_MONOMER or MetaCyc_GBY1_3358_MONOMER or MetaCyc_GBY1_4702_MONOMER.
- H2O + Asn-tRNA(Asn) <-> 2 H(+) + L-asparagine zwitterion + tRNA(Asn) in the intracellular. MNXR62606_i (EC 3.1.1.29), encoded by MetaCyc_GBY1_44_MONOMER.
- H2O + N-substituted aminoacyl-tRNA <-> an N-substituted amino acid + polynucleotide in the intracellular. MNXR61873_i (EC 3.1.1.29), encoded by MetaCyc_GBY1_44_MONOMER.
- ATP + double-stranded DNA <-> a negatively supercoiled DNA + ADP + phosphate in the intracellular. MNXR61838_i (EC 5.99.1.3), encoded by MetaCyc_GBY1_6_MONOMER or MetaCyc_GBY1_8_MONOMER or MetaCyc_GBY1_32_MONOMER.
- a negatively supercoiled DNA <-> a relaxed DNA in the intracellular. MNXR20040_i (EC 5.99.1.2), encoded by MetaCyc_GBY1_5742_MONOMER or MetaCyc_GBY1_32_MONOMER or MetaCyc_GBY1_917_MONOMER or MetaCyc_GBY1_2168_MONOMER or MetaCyc_GBY1_2975_MONOMER or MetaCyc_GBY1_3111_MONOMER or MetaCyc_GBY1_3112_MONOMER or MetaCyc_GBY1_3753_MONOMER.
- H2O + a (1->5)-α-L-arabinan oligosaccharide <-> beta-L-arabinofuranose in the intracellular. MNXR61714_i (EC 3.2.1.55), encoded by MetaCyc_GBY1_293_MONOMER or MetaCyc_GBY1_392_MONOMER or MetaCyc_GBY1_3361_MONOMER.
- a cis-Δ3-decenoyl-[acp] <-> a trans-Δ2-decenoyl-[acp] in the intracellular. MNXR20037_i (EC 5.3.3.14), no gene assigned.
- DNA combined with exogenous DNA to form a recombinational junction <-> resolution of recombinational junction formation of two intact strands in the intracellular. MNXR19655_i (EC 3.1.22.4), encoded by MetaCyc_GBY1_5650_MONOMER or MetaCyc_GBY1_4177_MONOMER or MetaCyc_GBY1_4224_MONOMER.
- H2O + pullulans <-> panose in the intracellular. MNXR19728_i (EC 3.2.1.1, 3.2.1.133, 3.2.1.135, 3.2.1.54), encoded by MetaCyc_GBY1_2655_MONOMER.
- 2 H(+) + (5R)-5,6-dihydro-5-(thymidin-7-yl)thymidine (in DNA) <-> thymidylyl-(3'-5')-thymidylate (in DNA) in the intracellular. MNXR21193_i (EC 4.1.99.14), encoded by MetaCyc_GBY1_3341_MONOMER.
- a DNA containing pyrimidine dimer + H2O <-> a DNA containing abasic site in the intracellular. MNXR61737_i (EC 3.2.2.17), encoded by MetaCyc_GBY1_4065_MONOMER.
- a 3'-terminal unsaturated sugar + a 5'-phosphopolynucleotide <-> a DNA containing abasic site in the intracellular. MNXR20028_i (EC 4.2.99.18), encoded by MetaCyc_GBY1_3010_MONOMER or MetaCyc_GBY1_3126_MONOMER.
- a 16S rRNA pseudouridine516 <-> a 16S rRNA uridine516 in the intracellular. MNXR9196_i (EC 5.4.99.19), encoded by MetaCyc_GBY1_2011_MONOMER.
- ATP + cob(I)yrinate a,c-diamide <-> adenosylcob(III)yrinate a,c-diamide + triphosphate(4-) in the intracellular. MNXR62102_i (EC 2.5.1.17), encoded by MetaCyc_GBY1_1588_MONOMER.
- an insertion sequence element IS30 <-> an insertion sequence IS30 with integrated transposon in the intracellular. MNXR24206_i (EC 2.7.7.-), encoded by MetaCyc_GBY1_5696_MONOMER or MetaCyc_GBY1_5892_MONOMER or MetaCyc_GBY1_5902_MONOMER or MetaCyc_GBY1_6206_MONOMER or MetaCyc_GBY1_1260_MONOMER or MetaCyc_GBY1_2304_MONOMER or MetaCyc_GBY1_2305_MONOMER or MetaCyc_GBY1_2415_MONOMER or MetaCyc_GBY1_3053_MONOMER or MetaCyc_GBY1_3054_MONOMER or MetaCyc_GBY1_3300_MONOMER.
- (S)-4,5-dihydroxypentane-2,3-dione <-> (2R,4S)-2-methyl-2,4-dihydroxydihydrofuran-3-one in the intracellular. MNXR62124_i, no gene assigned.
- H2O + (2R,4S)-2-methyl-2,4-dihydroxydihydrofuran-3-one <-> (2R,4S)-2-methyltetrahydrofuran-2,3,3,4-tetrol in the intracellular. MNXR62125_i, no gene assigned.
- a (R)-3-hydroxycerotoyl-[acp] <-> a trans-hexacos-2-enoyl-[acp] + H2O in the intracellular. MNXR20822_i (EC 2.3.1.-), no gene assigned.
- chitosan <-> a chitosan fragment in the intracellular. MNXR36879_i (EC 3.2.1.132), encoded by MetaCyc_GBY1_3974_MONOMER.
- H2O + 5-chloro-4-hydroxy-2-oxopentanoate <-> 5-chloro-5-deoxy-D-ribonate in the intracellular. MNXR21669_i (EC 4.2.1.-), encoded by MetaCyc_GBY1_4167_MONOMER.
- an epoxyqueuosine34 in tRNA <-> queuosine at position 34 of a tRNA in the intracellular. MNXR49556_i, no gene assigned.
- H2O + phosphatidylglycerophosphate (1-octadecenoyl(9Z), 2-palmitoyl) <-> phosphate + 1-18:1-2-16:0-phosphatidylglycerol in the intracellular. MNXR62919_i (EC 3.1.3.27), encoded by MetaCyc_GBY1_1824_MONOMER or MetaCyc_GBY1_4340_MONOMER or MetaCyc_GBY1_4648_MONOMER.
- glycine + L-tyrosine zwitterion + L-aspartate(1-) + L-lysinium(1+) + L-threonine zwitterion + L-isoleucine zwitterion + L-leucine zwitterion + L-valine zwitterion + L-argininium(1+) + L-asparagine zwitterion + glutamate(1-) + L-glutamine zwitterion + L-proline + L-histidine zwitterion + L-alanine zwitterion + L-serine + L-cysteine zwitterion + L-methionine zwitterion + L-phenylalanine + L-tryptophan zwitterion + AMP + GMP(3-) + CMP + UMP(2-) + dAMP + dGMP(2-) + dCMP(2-) + dTMP + glycogen + ATP -> ADP + phosphate + biomass in the biomass. BIOMASS_REACTION, no gene assigned.
- ATP + long chain polyphosphate <-> long chain polyphosphate + ADP in the intracellular. MNXR20651_i (EC 2.7.4.1), encoded by MetaCyc_GBY1_4485_MONOMER.
- H2O + long chain polyphosphate <-> long chain polyphosphate + phosphate in the intracellular. MNXR20341_i (EC 3.6.1.11), encoded by MetaCyc_GBY1_4484_MONOMER.
- ATP + protein polypeptide chain <-> a phosphoprotein + ADP in the intracellular. ATP:protein phosphotransferase (EC 2.7.1.13, 2.7.11.1, 2.7.11.10, 2.7.11.11, 2.7.11.12, 2.7.11.13, 2.7.11.17, 2.7.11.21, 2.7.11.22, 2.7.11.24, 2.7.11.25, 2.7.11.30, 2.7.11.8, 2.7.11.9, 2.7.12.1, 2.7.12.2), encoded by MetaCyc_GBY1_60_MONOMER or MetaCyc_GBY1_179_MONOMER or MetaCyc_GBY1_535_MONOMER or MetaCyc_GBY1_1320_MONOMER or MetaCyc_GBY1_1481_MONOMER or MetaCyc_GBY1_1624_MONOMER or MetaCyc_GBY1_3004_MONOMER or MetaCyc_GBY1_3580_MONOMER or MetaCyc_GBY1_4126_MONOMER. KEGG R00162.
- H2O + a phosphoprotein <-> protein polypeptide chain + phosphate in the intracellular. Phosphoprotein phosphohydrolase (EC 3.1.3.16), encoded by MetaCyc_GBY1_4119_MONOMER. KEGG R00164.
- H(+) + 5-(methylsulfanyl)-2,3-dioxopentyl phosphate(2-) <-> 5-(methylsulfanyl)-2,3-dioxopentyl phosphate(2-) in the intracellular. MNXR20759_i (EC 5.3.2.5), encoded by MetaCyc_GBY1_3154_MONOMER or MetaCyc_GBY1_3155_MONOMER.